Reactions with no subsystem in [Clostridium] sp. CAG:632 (metagenomic species pangenome msp_0582) (part 1 of 3)
Subsystem of Gut microbiome atlas model msp_0582, a genome-scale metabolic model of [Clostridium] sp. CAG:632 (metagenomic species pangenome msp_0582). It holds 442 reactions.

1. Raffinose:raffinose alpha-D-galactosyltransferase (rxn00031), EC 2.4.1.166
   2 Melitose <=> Sucrose + 1F-alpha-D-Galactosylraffinose  (cytosol)

2. CoA:NAD+ oxidoreductase (rxn00067), EC 1.8.1.14
   NADH + H+ + CoA-disulfide => NAD + 2 CoA  (cytosol)

3. Triphosphate phosphohydrolase (rxn00106), EC 3.6.1.25, 3.6.1.1
   Phosphate + PPi => H2O + Triphosphate  (cytosol)

4. ATP:polyphosphate phosphotransferase (rxn00104), EC 2.7.4.1
   ADP + H+ + Triphosphate => ATP + PPi  (cytosol)

5. adenylate kinase (Inorganic triphosphate) (rxn10052), EC 2.7.4.3
   AMP + H+ + Triphosphate <=> ADP + PPi  (cytosol)

6. Adenosine 3',5'-bisphosphate 3'(2')-phosphohydrolase (rxn00137), EC 3.1.3.7
   H2O + Adenosine 3-5-bisphosphate => Phosphate + AMP + H+  (cytosol)

7. S-Adenosyl-L-homocysteine aminohydrolase (rxn00142), EC 3.5.4.28
   NH3 + S-Inosyl-L-homocysteine => H2O + S-Adenosyl-homocysteine + H+  (cytosol)

8. precorrin-6Y C5,15-methyltransferase (decarboxylating) (rxn04051), EC 2.1.1.132
   2 S-Adenosyl-L-methionine + Cobalt-precorrin 6B <=> CO2 + 2 S-Adenosyl-homocysteine + H+ + Cobalt-precorrin 8  (cytosol)

9. uroporphyrinogen methyltransferase (rxn09557), EC 2.1.1.107
   2 S-Adenosyl-L-methionine + UroporphyrinogenIII <=> 2 S-Adenosyl-homocysteine + 4 H+ + Sirohydrochlorin  (cytosol)

10. sirohydrochlorin ferrochelatase (rxn12221)
   Fe2+ + Sirohydrochlorin <=> 2 H+ + Siroheme  (cytosol)

11. Biomass_Bacteria
   54.613 H2O + 59.98 ATP + 0.001787 NAD + 4.5e-05 NADH + 0.000335 NADPH + 0.000112 NADP + 0.000168 CoA + 0.01128 NH3 + 0.000223 FAD + 0.000223 Pyridoxal phosphate + 0.000223 S-Adenosyl-L-methionine + 0.000279 Acetyl-CoA + 0.2557 L-Glutamate + 0.000223 Heme + 0.003008 Mn2+ + 0.5953 Glycine + 0.003008 Zn2+ + 0.4991 L-Alanine + 0.2091 GTP + 0.3334 L-Lysine + 0.2342 L-Aspartate + 0.000223 GSH + 0.00376 Sulfate + 0.2874 L-Arginine + 0.1298 CTP + 0.2557 L-Glutamine + 0.2097 L-Serine + 0.000223 TPP + 0.003008 Cu2+ + 0.1493 L-Methionine + 0.1401 UTP + 0.004512 Ca2+ + 0.05523 L-Tryptophan + 0.18 L-Phenylalanine + 0.134 L-Tyrosine + 3.1e-05 Malonyl-CoA + 9.8e-05 Succinyl-CoA + 0.08899 L-Cysteine + 0.000223 Tetrahydrofolate + 0.004512 Cl- + 0.4378 L-Leucine + 0.02481 dATP + 0.03327 Putrescine + 0.0921 L-Histidine + 0.000223 5-10-Methylenetetrahydrofolate + 0.2148 L-Proline + 0.2342 L-Asparagine + 0.003008 Co2+ + 0.4119 L-Valine + 0.2465 L-Threonine + 0.000223 10-Formyltetrahydrofolate + 0.000223 Chorismate + 0.000223 Riboflavin + 0.02561 dGTP + 0.007519 Mg + 0.006744 Spermidine + 0.2823 L-Isoleucine + 0.000223 5-Methyltetrahydrofolate + 0.02561 dCTP + 0.02481 TTP + 0.000223 Siroheme + 5.5e-05 Bactoprenyl diphosphate + 0.006767 Fe2+ + 0.006767 fe3 + 0.001345 two linked disacharide tripeptide murein units (uncrosslinked, middle of chain) + 0.000605 two disacharide linked murein units, tripeptide crosslinked tetrapeptide (A2pm->D-ala) (middle of chain) + 0.005381 two linked disacharide tetrapeptide murein units (uncrosslinked, middle of chain) + 0.005448 two disacharide linked murein units, tetrapeptide corsslinked tetrapeptide (A2pm->D-ala) (middle of chain) + 0.000673 three disacharide linked murein units (tetrapeptide crosslinked tetrapeptide (A2pm->D-ala) & tetrapeptide corsslinked tetrapeptide (A2pm->D-ala)) (middle of chain) => 59.81 ADP + 58.8062 Phosphate + 0.7498 PPi + 59.81 H+ + Biomass  (cytosol)

12. Acetamide amidohydrolase (rxn00231), EC 3.5.1.4
   H2O + Acetamide => NH3 + Acetate  (cytosol)

13. O-Acetylhomoserine succinate-lyase (adding cysteine) (rxn03382), EC 2.5.1.48
   Selenocysteine + O-Acetylhomoserine <=> Acetate + H+ + Selenocystathionine  (cytosol)

14. Selenocystathionine Lysteine-lyase (deaminating) (rxn03374), EC 4.4.1.1
   H2O + Selenocystathionine <=> NH3 + 2-Oxobutyrate + Selenocysteine  (cytosol)

15. (S)-2-Aceto-2-hydroxybutanoate pyruvate-lyase (carboxylating) (rxn03194), EC 2.2.1.6
   2-Oxobutyrate + 2-Hydroxyethyl-ThPP => TPP + 2-Aceto-2-hydroxybutanoate  (cytosol)

16. 2-Acetolactate pyruvate-lyase (carboxylating) (rxn02185), EC 2.2.1.6
   TPP + ALCTT <=> Pyruvate + 2-Hydroxyethyl-ThPP  (cytosol)

17. Cystathionine L-homocysteine-lyase (deaminating) (rxn00950), EC 4.4.1.8
   H2O + Cystathionine <=> NH3 + Pyruvate + Homocysteine  (cytosol)

18. pyruvate:[dihydrolipoyllysine-residue (rxn01242), EC 1.2.4.1
   Pyruvate + H+ + Lipoamide => CO2 + S-Acetyldihydrolipoamide  (cytosol)

19. rxn05938, EC 1.2.7.1
   CoA + Pyruvate + Oxidizedferredoxin => CO2 + Acetyl-CoA + H+ + Reducedferredoxin  (cytosol)

20. Acetyl-CoA:maltose O-acetyltransferase (rxn01133), EC 2.3.1.79
   Acetyl-CoA + Maltose => CoA + Acetyl-maltose  (cytosol)

21. Acetyl-CoA:kanamycin-B N6'-acetyltransferase (rxn01379), EC 2.3.1.82
   Acetyl-CoA + Bekanamycin => CoA + H+ + N6'-Acetylkanamycin-B  (cytosol)

22. dTDP-4-acetamido-4,6-dideoxy-D-glucose:2-oxoglutarate (rxn01998), EC 2.6.1.33
   CoA + 2-Oxoglutarate + H+ + dTDP-4-acetamido-4,6-dideoxy-D-glucose <=> Acetyl-CoA + L-Glutamate + dTDP-4-oxo-6-deoxy-D-glucose  (cytosol)

23. Acetyl-CoA:chloramphenicol O3-acetyltransferase (rxn02199), EC 2.3.1.28
   Acetyl-CoA + Chloramphenicol => CoA + Chloramphenicol 3-acetate  (cytosol)

24. Acetyl-CoA:carbon-dioxide ligase (ADP-forming) (rxn06673), EC 6.4.1.2
   Acetyl-CoA + Carboxybiotin-carboxyl-carrier protein => Malonyl-CoA + Holo-[carboxylase]  (cytosol)

25. D-glucose O-acetyltransferase (rxn08607), EC 2.3.1.79
   Acetyl-CoA + D-Glucose => CoA + 6-Acetyl-D-glucose  (cytosol)

26. Spermidine acetyltransferase (N8) (rxn09265), EC 2.3.1.57
   Acetyl-CoA + Spermidine => CoA + H+ + N8-Acetylspermidine  (cytosol)

27. Spermidine acetyltransferase (spermine) (rxn09949), EC 2.3.1.57
   2 Acetyl-CoA + Spermine => 2 CoA + 2 H+ + N1,N12-Diacetylspermine  (cytosol)

28. Acetyl-CoA:histone acetyltransferase (rxn11984), EC 2.3.1.48
   Acetyl-CoA + Histone-L-lysine => CoA + Acetylhistone  (cytosol)

29. acetyl-CoA:phosphinothricin N-acetyltransferase (rxn14279), EC 2.3.1.183
   Acetyl-CoA + Phosphinothricin <=> CoA + N-Acetylphinothricin  (cytosol)

30. 10-Formyltetrahydrofolate:L-glutamate ligase (ADP-forming) (rxn01210), EC 6.3.2.12, 6.3.2.17
   ATP + L-Glutamate + 10-Formyltetrahydrofolate => ADP + Phosphate + H+ + 10-Formyl-THF-L-glutamate  (cytosol)

31. 10-Formyltetrahydrofolyl L-glutamate:L-glutamate gamma-ligase (rxn06882), EC 6.3.2.17
   ATP + L-Glutamate + 10-Formyl-THF-L-glutamate => ADP + Phosphate + H+ + 10-Formyl-THF-polyglutamate  (cytosol)

32. Aromatic-amino-acid:2-oxoglutarate aminotransferase (rxn02236), EC 2.6.1.57
   L-Glutamate + Aromatic oxo acid => 2-Oxoglutarate + 3 H+ + Aromatic amino acid  (cytosol)

33. 4-Hydroxy-L-glutamate:2-oxoglutarate aminotransferase (rxn02339), EC 2.6.1.23, 2.6.1.1
   2-Oxoglutarate + 4-Hydroxy-L-glutamate <=> L-Glutamate + 4-Hydroxy-2-oxoglutarate  (cytosol)

34. (5-Glutamyl)-peptide:amino-acid 5-glutamyltransferase (rxn02792), EC 2.3.2.2
   L-Glutamate + H+ + L-3-Cyanoalanine => H2O + CO2 + gamma-Glutamyl-3-aminopropiononitrile  (cytosol)

35. L-Glutamate:ferredoxin oxidoreductase (transaminating) (rxn05760), EC 1.4.7.1
   2 L-Glutamate + Oxidizedferredoxin <=> 2-Oxoglutarate + L-Glutamine + 2 H+ + Reducedferredoxin  (cytosol)

36. Oxalosuccinate:NADP+ oxidoreductase (decarboxylating) (rxn05794), EC 1.1.1.42
   NADPH + CO2 + 2-Oxoglutarate => NADP + 2 H+ + Oxalosuccinate  (cytosol)

37. 2-oxoglutarate synthase (rev) (rxn05939), EC 1.2.7.3
   CO2 + H+ + Succinyl-CoA + Reducedferredoxin <=> CoA + 2-Oxoglutarate + Oxidizedferredoxin  (cytosol)

38. rxn11732, EC 1.1.1.95
   NADH + 2-Oxoglutarate + H+ => NAD + 2-Hydroxyglutarate  (cytosol)

39. Reduced ferredoxin:H+ oxidoreductase (rxn05759), EC 1.12.7.2
   2 Oxidizedferredoxin + H2 => 2 H+ + 2 Reducedferredoxin  (cytosol)

40. Ferredoxin:NADP+ oxidoreductase (rxn05937), EC 1.18.1.2
   NADP + H+ + Reducedferredoxin <=> NADPH + Oxidizedferredoxin  (cytosol)

41. 2-oxobutanoate:ferredoxin 2-oxidoreductase (CoA-propionylating) (rxn05940), EC 1.2.7.1, 1.2.7.2
   CoA + 2-Oxobutyrate + Oxidizedferredoxin <=> CO2 + H+ + Propionyl-CoA + Reducedferredoxin  (cytosol)

42. 3-(indol-3-yl)pyruvate:ferredoxin oxidoreductase (rxn07193), EC 1.2.7.8
   CO2 + H+ + S-2-(Indol-3-yl)acetyl-CoA + Reducedferredoxin => CoA + Indolepyruvate + Oxidizedferredoxin  (cytosol)

43. (5-Glutamyl)-peptide:amino-acid 5-glutamyltransferase (rxn06528), EC 2.3.2.2
   H2O + R-S-Glutathione <=> L-Glutamate + R-S-Alanylglycine  (cytosol)

44. Phosphoenolpyruvate:protein-L-histidine N-pros-phosphotransferase (rxn06200), EC 2.7.3.9
   Pyruvate + H+ + Protein N-pros-phosphohistidine => Phosphoenolpyruvate + Protein histidine  (cytosol)

45. CTP:pyruvate O2-phosphotransferase (rxn00411), EC 2.7.1.40
   Phosphoenolpyruvate + CDP => Pyruvate + CTP  (cytosol)

46. PDH2 (rxn10951), EC 1.2.7.1
   CoA + Pyruvate + FMN + H+ => CO2 + Acetyl-CoA + FMNH2  (cytosol)

47. TMDSf (rxn11007), EC 2.1.1.45
   5-10-Methylenetetrahydrofolate + dUMP + FMNH2 <=> FMN + Tetrahydrofolate + dTMP  (cytosol)

48. 5,6,7,8-Tetrahydrofolate:NAD+ oxidoreductase (rxn00685), EC 1.5.1.3
   NAD + Tetrahydrofolate => NADH + 3 H+ + Folate  (cytosol)

49. 5,6,7,8-Tetrahydrofolate:NADP+ oxidoreductase (rxn00687), EC 1.5.1.3
   NADP + Tetrahydrofolate => NADPH + 3 H+ + Folate  (cytosol)

50. Hypothetical enzyme (rxn13147)
   H2O + Pyruvate + Glyceraldehyde3-phosphate => Phosphate + CO2 + 1-Deoxy-D-xylulose  (cytosol)

51. thiazole synthesis from xylulose (rxn10816)
   L-Tyrosine + L-Cysteine + 1-Deoxy-D-xylulose => H2O + CO2 + NH3 + Pyruvate + 2 H+ + 4-Methyl-5--2-hydroxyethyl-thiazole + 4-Hydroxy-benzylalcohol  (cytosol)

52. rxn90004, EC 2.7.1.40
   Pyruvate + dCTP <=> Phosphoenolpyruvate + dCDP  (cytosol)

53. UTP:pyruvate O2-phosphotransferase (rxn00460), EC 2.7.1.40
   UDP + Phosphoenolpyruvate => Pyruvate + UTP  (cytosol)

54. rxn90005, EC 2.7.1.40
   Pyruvate + TTP <=> Phosphoenolpyruvate + dTDP  (cytosol)

55. ITP:pyruvate O2-phosphotransferase (rxn00517), EC 2.7.1.40
   Phosphoenolpyruvate + IDP => Pyruvate + ITP  (cytosol)

56. ITP:D-fructose-6-phosphate 1-phosphotransferase (rxn00557), EC 2.7.1.11
   ITP + D-fructose-6-phosphate => IDP + D-fructose-1,6-bisphosphate  (cytosol)

57. adentylate kinase (ITP) (rxn08067), EC 2.7.4.3
   AMP + ITP <=> ADP + IDP  (cytosol)

58. ITP:Sedoheptulose 7-phosphate 1-phosphotransferase (rxn01348), EC 2.7.1.11
   ITP + Sedoheptulose7-phosphate => IDP + Sedoheptulose 1,7-bisphosphate  (cytosol)

59. UTP:D-fructose-6-phosphate 1-phosphotransferase (rxn00556), EC 2.7.1.11
   UTP + D-fructose-6-phosphate => UDP + D-fructose-1,6-bisphosphate  (cytosol)

60. UTP:Sedoheptulose 7-phosphate 1-phosphotransferase (rxn01347), EC 2.7.1.11
   UTP + Sedoheptulose7-phosphate => UDP + Sedoheptulose 1,7-bisphosphate  (cytosol)

61. UDP-N-acetylglucosamine diphosphorylase (rxn09486), EC 2.7.7.23
   UTP + N-Acetyl-D-glucosamine1-phosphate <=> PPi + UDP-N-acetyl-D-galactosamine  (cytosol)

62. UDP-N-acetyl-D-galactosamine pyrophosphohydrolase (periplasm) (rxn09340), EC 3.6.1.45
   H2O + UDP-N-acetyl-D-galactosamine => UMP + N-Acetyl-D-galactosamine 1-phosphate  (cytosol)

63. UDPMurAc(oyl-L-Ala-D-gamma-Glu-L-Lys-D-Ala-D-Ala):undecaprenyl- (rxn03902), EC 2.7.8.13
   Undecaprenylphosphate + UDP-N-acetylmuramoyl-L-alanyl-D-glutamyl-L-lysyl-D-alanyl-D-alanine <=> UMP + N-acetylmuramoyl-L-alanyl-D-glutamyl-L-lysyl-D-alanyl-D-alanine-diphosphoundecaprenol  (cytosol)

64. UDP-N-acetylglucosamine-N-acetylmuramyl-(pentapeptide)pyrophosphoryl-undecaprenol N-acetylglucosamine transferase (rxn03405), EC 2.4.1.227
   UDP-N-acetylglucosamine + N-acetylmuramoyl-L-alanyl-D-glutamyl-L-lysyl-D-alanyl-D-alanine-diphosphoundecaprenol <=> UDP + Undecaprenyl-diphospho-N-acetylmuramoyl-(N-acetylglucosamine)-L-alanyl-D-glutamyl-L-lysyl-D-alanyl-D-alanine  (cytosol)

65. Undecaprenyl-diphospho-N-acetylmuramoyl-(N-acetylglucosamine)- (rxn03406), EC 6.3.1.2
   ATP + NH3 + Undecaprenyl-diphospho-N-acetylmuramoyl-(N-acetylglucosamine)-L-alanyl-D-glutamyl-L-lysyl-D-alanyl-D-alanine => ADP + Phosphate + H+ + Undecaprenyl-diphospho-N-acetylmuramoyl-(N-acetylglucosamine)-L-alanyl-D-glutaminyl-L-lysyl-D-alanyl-D-alanine  (cytosol)

66. 4-hydroxy-benzyl-alcohol dehydrogenase (rxn12239)
   NAD + 4-Hydroxy-benzylalcohol <=> NADH + H+ + p-Hydroxybenzaldehyde  (cytosol)

67. CTP:D-fructose-6-phosphate 1-phosphotransferase (rxn00554), EC 2.7.1.11
   CTP + D-fructose-6-phosphate => CDP + D-fructose-1,6-bisphosphate  (cytosol)

68. CTP:Sedoheptulose 7-phosphate 1-phosphotransferase (rxn01346), EC 2.7.1.11
   CTP + Sedoheptulose7-phosphate => CDP + Sedoheptulose 1,7-bisphosphate  (cytosol)

69. CTP:N-acylneuraminate cytidylyltransferase (rxn01892), EC 2.7.7.43
   CTP + N-Acylneuraminate => PPi + CMP-N-acylneuraminate  (cytosol)

70. CDP-diacylglycerol synthetase (n-C12:0) (rxn08306), EC 2.7.7.41
   CTP + 1,2-didodecanoyl-sn-glycerol 3-phosphate <=> PPi + CDP-1,2-didodecanoylglycerol  (cytosol)

71. Phosphatidylglycerol synthase (n-C12:0) (rxn09108), EC 2.7.8.5
   Glycerol-3-phosphate + CDP-1,2-didodecanoylglycerol <=> CMP + Phosphatidylglycerophosphate didodecanoyl  (cytosol)

72. phosphatidylglycerol phosphate phosphatase (n-C14:0) (rxn09101), EC 3.1.3.27
   H2O + Phosphatidylglycerophosphate didodecanoyl => Phosphate + H+ + Phosphatidylglycerol didodecanoyl  (cytosol)

73. CDP-diacylglycerol synthetase (n-C14:0) (rxn08307), EC 2.7.7.41
   CTP + 1,2-ditetradecanoyl-sn-glycerol 3-phosphate <=> PPi + CDP-1,2-ditetradecanoylglycerol  (cytosol)

74. Phosphatidylglycerol synthase (n-C14:0) (rxn09109), EC 2.7.8.5
   Glycerol-3-phosphate + CDP-1,2-ditetradecanoylglycerol <=> CMP + Phosphatidylglycerophosphate ditetradecanoyl  (cytosol)

75. phosphatidylglycerol phosphate phosphatase (n-C14:0) (rxn09102), EC 3.1.3.27
   H2O + Phosphatidylglycerophosphate ditetradecanoyl => Phosphate + H+ + Phosphatidylglycerol ditetradecanoyl  (cytosol)

76. CDP-diacylglycerol synthetase (n-C14:1) (rxn08308), EC 2.7.7.41
   CTP + 1,2-ditetradec-7-enoyl-sn-glycerol 3-phosphate <=> PPi + CDP-1,2-ditetradec-7-enoylglycerol  (cytosol)

77. Phosphatidylglycerol synthase (n-C14:1) (rxn09110), EC 2.7.8.5
   Glycerol-3-phosphate + CDP-1,2-ditetradec-7-enoylglycerol <=> CMP + Phosphatidylglycerophosphate ditetradec-7-enoyl  (cytosol)

78. phosphatidylglycerol phosphate phosphatase (n-C14:1) (rxn09103), EC 3.1.3.27
   H2O + Phosphatidylglycerophosphate ditetradec-7-enoyl => Phosphate + H+ + Phosphatidylglycerol ditetradec-7-enoyl  (cytosol)

79. CDP-diacylglycerol synthetase (n-C16:0) (rxn08309), EC 2.7.7.41
   CTP + 1,2-dihexadecanoyl-sn-glycerol 3-phosphate <=> PPi + CDP-1,2-dihexadecanoylglycerol  (cytosol)

80. Phosphatidylglycerol synthase (n-C16:0) (rxn09111), EC 2.7.8.5
   Glycerol-3-phosphate + CDP-1,2-dihexadecanoylglycerol => CMP + Phosphatidylglycerophosphate dihexadecanoyl  (cytosol)

81. phosphatidylglycerol phosphate phosphatase (n-C16:0) (rxn09104), EC 3.1.3.27
   H2O + Phosphatidylglycerophosphate dihexadecanoyl => Phosphate + H+ + Phosphatidylglycerol dihexadecanoyl  (cytosol)

82. CDP-diacylglycerol synthetase (n-C16:1) (rxn08310), EC 2.7.7.41
   CTP + 1,2-dihexadec-9-enoyl-sn-glycerol 3-phosphate <=> PPi + CDP-1,2-dihexadec-9-enoylglycerol  (cytosol)

83. Phosphatidylglycerol synthase (n-C16:1) (rxn09112), EC 2.7.8.5
   Glycerol-3-phosphate + CDP-1,2-dihexadec-9-enoylglycerol <=> CMP + Phosphatidylglycerophosphate dihexadec-9-enoyl  (cytosol)

84. phosphatidylglycerol phosphate phosphatase (n-C16:1) (rxn09105), EC 3.1.3.27
   H2O + Phosphatidylglycerophosphate dihexadec-9-enoyl => Phosphate + H+ + Phosphatidylglycerol dihexadec-9-enoyl  (cytosol)

85. CDP-diacylglycerol synthetase (n-C18:0) (rxn08311), EC 2.7.7.41
   CTP + 1,2-dioctadecanoyl-sn-glycerol 3-phosphate <=> PPi + CDP-1,2-dioctadecanoylglycerol  (cytosol)

86. Phosphatidylglycerol synthase (n-C18:0) (rxn09113), EC 2.7.8.5
   Glycerol-3-phosphate + CDP-1,2-dioctadecanoylglycerol <=> CMP + Phosphatidylglycerophosphate dioctadecanoyl  (cytosol)

87. phosphatidylglycerol phosphate phosphatase (n-C18:0) (rxn09106), EC 3.1.3.27
   H2O + Phosphatidylglycerophosphate dioctadecanoyl => Phosphate + H+ + Phosphatidylglycerol dioctadecanoyl  (cytosol)

88. CDP-diacylglycerol synthetase (n-C18:1) (rxn08312), EC 2.7.7.41
   CTP + 1,2-dioctadec-11-enoyl-sn-glycerol 3-phosphate <=> PPi + CDP-1,2-dioctadec-11-enoylglycerol  (cytosol)

89. Phosphatidylglycerol synthase (n-C18:1) (rxn09114), EC 2.7.8.5
   Glycerol-3-phosphate + CDP-1,2-dioctadec-11-enoylglycerol <=> CMP + Phosphatidylglycerophosphate dioctadec-11-enoyl  (cytosol)

90. phosphatidylglycerol phosphate phosphatase (n-C18:1) (rxn09107), EC 3.1.3.27
   H2O + Phosphatidylglycerophosphate dioctadec-11-enoyl => Phosphate + H+ + Phosphatidylglycerol dioctadec-11-enoyl  (cytosol)

91. ribonucleoside-triphosphate reductase (CTP) (flavodoxin) (rxn09237)
   CTP + flavodoxin (reduced) <=> H2O + dCTP + flavodoxin (oxidized)  (cytosol)

92. flavodoxin reductase (NADPH) (rxn08519), EC 1.18.1.2
   NADPH + H+ + flavodoxin (oxidized) <=> NADP + flavodoxin (reduced)  (cytosol)

93. ribonucleoside-triphosphate reductase (ATP) (flavodoxin) (rxn09235)
   ATP + flavodoxin (reduced) <=> H2O + dATP + flavodoxin (oxidized)  (cytosol)

94. rxn90003, EC 2.7.2.3
   H+ + dATP + 3-Phosphoglycerate <=> dADP + 1,3-Bisphospho-D-glycerate  (cytosol)

95. 3-Phospho-D-glyceroyl phosphate phosphohydrolase (rxn01103), EC 3.6.1.7
   H2O + 1,3-Bisphospho-D-glycerate => Phosphate + 2 H+ + 3-Phosphoglycerate  (cytosol)

96. rxn90002, EC 2.7.2.3
   H+ + 3-Phosphoglycerate + dGTP <=> 1,3-Bisphospho-D-glycerate + dGDP  (cytosol)

97. mevalonate kinase (ctp) (rxn09616), EC 2.7.1.36
   CTP + Mevalonic acid => CDP + 5-phosphomevalonate  (cytosol)

98. phosphopantothenate-cysteine ligase (rxn10003), EC 6.3.2.5
   CTP + L-Cysteine + 4-phosphopantothenate => Phosphate + H+ + CDP + (R)-4'-Phosphopantothenoyl-L-cysteine  (cytosol)

99. isoheptadecanoyl-phosphatidate cytidylyltransferase (rxn10220), EC 2.7.7.41
   CTP + 1,2-diisoheptadecanoyl-sn-glycerol 3-phosphate <=> PPi + CDP-1,2-diisoheptadecanoylglycerol  (cytosol)

100. isoheptadecanoyl-CDPdiacylglycerol:sn-glycerol-3-phosphate 3-phosphatidyltransferase (rxn10259), EC 2.7.8.5
   Glycerol-3-phosphate + CDP-1,2-diisoheptadecanoylglycerol => CMP + Diisoheptadecanoylphosphatidylglycerophosphate  (cytosol)

101. isoheptadecanoyl-Phosphatidylglycerophosphate phosphohydrolase (rxn10265), EC 3.1.3.27
   H2O + Diisoheptadecanoylphosphatidylglycerophosphate => Phosphate + H+ + Diisoheptadecanoylphosphatidylglycerol  (cytosol)

102. anteisoheptadecanoyl-phosphatidate cytidylyltransferase (rxn10221), EC 2.7.7.41
   CTP + 1,2-dianteisoheptadecanoyl-sn-glycerol 3-phosphate <=> PPi + CDP-1,2-dianteisoheptadecanoylglycerol  (cytosol)

103. anteisoheptadecanoyl-CDPdiacylglycerol:sn-glycerol-3-phosphate 3-phosphatidyltransferase (rxn10260), EC 2.7.8.5
   Glycerol-3-phosphate + CDP-1,2-dianteisoheptadecanoylglycerol => CMP + Dianteisoheptadecanoylphosphatidylglycerophosphate  (cytosol)

104. anteisoheptadecanoyl-Phosphatidylglycerophosphate phosphohydrolase (rxn10266), EC 3.1.3.27
   H2O + Dianteisoheptadecanoylphosphatidylglycerophosphate => Phosphate + H+ + Dianteisoheptadecanoylphosphatidylglycerol  (cytosol)

105. isotetradecanoyl-phosphatidate cytidylyltransferase (rxn10222), EC 2.7.7.41
   CTP + 1,2-diisotetradecanoyl-sn-glycerol 3-phosphate <=> PPi + CDP-1,2-diisotetradecanoylglycerol  (cytosol)

106. isotetradecanoyl-CDPdiacylglycerol:sn-glycerol-3-phosphate 3-phosphatidyltransferase (rxn10261), EC 2.7.8.5
   Glycerol-3-phosphate + CDP-1,2-diisotetradecanoylglycerol => CMP + Diisotetradecanoylphosphatidylglycerophosphate  (cytosol)

107. isotetradecanoyl-Phosphatidylglycerophosphate phosphohydrolase (rxn10267), EC 3.1.3.27
   H2O + Diisotetradecanoylphosphatidylglycerophosphate => Phosphate + H+ + Diisotetradecanoylphosphatidylglycerol  (cytosol)

108. isopentadecanoyl-phosphatidate cytidylyltransferase (rxn10223), EC 2.7.7.41
   CTP + 1,2-diisopentadecanoyl-sn-glycerol 3-phosphate <=> PPi + CDP-1,2-diisopentadecanoylglycerol  (cytosol)

109. isopentadecanoyl-CDPdiacylglycerol:sn-glycerol-3-phosphate 3-phosphatidyltransferase (rxn10262), EC 2.7.8.5
   Glycerol-3-phosphate + CDP-1,2-diisopentadecanoylglycerol => CMP + Diisopentadecanoylphosphatidylglycerophosphate  (cytosol)

110. isopentadecanoyl-Phosphatidylglycerophosphate phosphohydrolase (rxn10268), EC 3.1.3.27
   H2O + Diisopentadecanoylphosphatidylglycerophosphate => Phosphate + H+ + Diisopentadecanoylphosphatidylglycerol  (cytosol)

111. anteisopentadecanoyl-phosphatidate cytidylyltransferase (rxn10224), EC 2.7.7.41
   CTP + 1,2-dianteisopentadecanoyl-sn-glycerol 3-phosphate <=> PPi + CDP-1,2-dianteisopentadecanoylglycerol  (cytosol)

112. anteisopentadecanoyl-CDPdiacylglycerol:sn-glycerol-3-phosphate 3-phosphatidyltransferase (rxn10263), EC 2.7.8.5
   Glycerol-3-phosphate + CDP-1,2-dianteisopentadecanoylglycerol => CMP + Dianteisopentadecanoylphosphatidylglycerophosphate  (cytosol)

113. anteisopentadecanoyl-Phosphatidylglycerophosphate phosphohydrolase (rxn10269), EC 3.1.3.27
   H2O + Dianteisopentadecanoylphosphatidylglycerophosphate => Phosphate + H+ + Dianteisopentadecanoylphosphatidylglycerol  (cytosol)

114. isohexadecanoyl-phosphatidate cytidylyltransferase (rxn10225), EC 2.7.7.41
   CTP + 1,2-diisohexadecanoyl-sn-glycerol 3-phosphate <=> PPi + CDP-1,2-diisohexadecanoylglycerol  (cytosol)

115. isohexadecanoyl-CDPdiacylglycerol:sn-glycerol-3-phosphate 3-phosphatidyltransferase (rxn10264), EC 2.7.8.5
   Glycerol-3-phosphate + CDP-1,2-diisohexadecanoylglycerol => CMP + Diisohexadecanoylphosphatidylglycerophosphate  (cytosol)

116. isohexadecanoyl-Phosphatidylglycerophosphate phosphohydrolase (rxn10270), EC 3.1.3.27
   H2O + Diisohexadecanoylphosphatidylglycerophosphate => Phosphate + H+ + Diisohexadecanoylphosphatidylglycerol  (cytosol)

117. D-xylulose-5-phosphate:thiamin diphosphate (rxn04676), EC 2.2.1.1, 2.2.1.3
   TPP + D-Xylulose5-phosphate <=> Glyceraldehyde3-phosphate + 2-(1,2-Dihydroxyethyl)-TPP  (cytosol)

118. D-Sedoheptulose-7-phosphate:thiamin diphosphate (rxn04678), EC 2.2.1.1
   TPP + Sedoheptulose7-phosphate <=> ribose-5-phosphate + 2-(1,2-Dihydroxyethyl)-TPP  (cytosol)

119. ATP:D-fructose 6-phosphotransferase (rxn00547), EC 2.7.1.1, 2.7.1.4
   ATP + D-Fructose => ADP + D-fructose-6-phosphate  (cytosol)

120. Pyrophosphate:D-fructose-6-phosphate 1-phosphotransferase (rxn00551), EC 2.7.1.90
   PPi + D-fructose-6-phosphate => Phosphate + H+ + D-fructose-1,6-bisphosphate  (cytosol)

121. D-Glucose-6-phosphate ketol-isomerase (rxn00558), EC 5.3.1.9
   D-glucose-6-phosphate <=> D-fructose-6-phosphate  (cytosol)

122. D-Mannose-6-phosphate ketol-isomerase (rxn00559), EC 5.3.1.8
   D-mannose-6-phosphate <=> D-fructose-6-phosphate  (cytosol)

123. trans-1,2-dihydrobenzene-1,2-diol:NADP+ oxidoreductase (rxn00585), EC 1.3.1.20
   NADP + trans-1,2-Dihydrobenzene-1,2-diol => NADPH + H+ + Catechol  (cytosol)

124. 6-Phospho-beta-D-glucosyl-(1,4)-D-gluxose glucohydrolase (rxn00608), EC 3.2.1.86
   H2O + cellobiose 6-phoshate => D-Glucose + D-glucose-6-phosphate  (cytosol)

125. Amylomaltase (maltohexaose) (rxn08129), EC 2.4.1.25
   Maltose + Maltohexaose <=> D-Glucose + Maltoheptaose  (cytosol)

126. Glucokinase (rxn09502), EC 2.7.1.2
   ATP + D-Glucose => ADP + beta-D-Glucose 6-phosphate  (cytosol)

127. beta-glucosidase (methyl-alpha-D-glucoside) (rxn09978), EC 3.2.1.21
   H2O + alpha-Methyl-D-glucoside <=> D-Glucose + Methanol  (cytosol)

128. beta-glucosidase (rxn09979), EC 3.2.1.21
   H2O + beta-Methylglucoside <=> D-Glucose + Methanol  (cytosol)

129. Protein-L-glutamate-O4-methyl-ester acylhydrolase (rxn06196), EC 3.1.1.61
   H2O + Protein glutamate methyl ester <=> H+ + Methanol + Protein glutamate  (cytosol)

130. S-Adenosyl-L-methionine:protein-L-glutamate O-methyltransferase (rxn06195), EC 2.1.1.80
   S-Adenosyl-L-methionine + Protein glutamate => S-Adenosyl-homocysteine + Protein glutamate methyl ester  (cytosol)

131. Glycerophosphodiester glycerophosphohydrolase (rxn00622), EC 3.1.4.46
   H2O + Glycerophosphodiester => Alcohol + Glycerol-3-phosphate  (cytosol)

132. thiol-containing-reductant:hydroperoxide oxidoreductase (rxn12013), EC 1.11.1.15
   H2O + Alcohol + R-S-S-R => 2 RSH + ROOH  (cytosol)

133. thiol-containing-reductant:hydroperoxide oxidoreductase (rxn07199), EC 1.11.1.15
   2 RSH + ROOH <=> H2O + ROH + R-S-S-R  (cytosol)

134. G3POA_BS (rxn05269), EC 2.3.1.15
   Glycerol-3-phosphate + 0.1 Palmitoyl-CoA + 0.03 strcoa + 0.03 Myristoyl-CoA + 0.07 fa11coa + 0.17 fa12coa + 0.01 fa1coa + 0.2 fa3coa + 0.34 fa4coa + 0.05 fa6coa <=> CoA + 0.01 1ag3p_BS  (cytosol)

135. glycerol-3-phosphate O-acyltransferase (rxn10410), EC 2.3.1.15
   Glycerol-3-phosphate + 0.1 Palmitoyl-CoA + 0.03 strcoa + 0.03 Myristoyl-CoA + 0.07 Iso-C17:0 CoA + 0.17 Anteiso-C17:0 CoA + 0.01 Iso-C14:0 CoA + 0.2 Iso-C15:0 CoA + 0.34 Anteiso-C15:0 CoA + 0.05 Iso-C16:0 CoA <=> CoA + 0.01 1ag3p_BS  (cytosol)

136. glycerol-3-phosphate acyltransferase (C12:0) (rxn08546), EC 2.3.1.15
   Glycerol-3-phosphate + Dodecanoyl-ACP => ACP + 1-dodecanoyl-sn-glycerol 3-phosphate  (cytosol)

137. tetradecanoyl-ACP:[acyl-carrier-protein] transferase (rxn05457), EC 2.3.1.1
   CoA + Myristoyl-ACP <=> Myristoyl-CoA + ACP  (cytosol)

138. myristoyl-glycerol-3-phosphate O-acyltransferase (rxn10203), EC 2.3.1.15
   Glycerol-3-phosphate + Myristoyl-CoA => CoA + 1-tetradecanoyl-sn-glycerol 3-phosphate  (cytosol)

139. 1-tetradecanoyl-sn-glycerol 3-phosphate O-acyltransferase (n-C14:0) (rxn08084), EC 2.3.1.51
   Myristoyl-ACP + 1-tetradecanoyl-sn-glycerol 3-phosphate => ACP + 1,2-ditetradecanoyl-sn-glycerol 3-phosphate  (cytosol)

140. 1-tetradec-7-enoyl-sn-glycerol 3-phosphate O-acyltransferase (n-C14:1) (rxn08085), EC 2.3.1.51
   Tetradecenoyl-ACP + 1-tetradec-7-enoyl-sn-glycerol 3-phosphate <=> ACP + 1,2-ditetradec-7-enoyl-sn-glycerol 3-phosphate  (cytosol)

141. 1-octadec-7-enoyl-sn-glycerol 3-phosphate O-acyltransferase (n-C18:1) (rxn08089), EC 2.3.1.51
   Octadecenoyl-ACP + 1-octadec-11-enoyl-sn-glycerol 3-phosphate <=> ACP + 1,2-dioctadec-11-enoyl-sn-glycerol 3-phosphate  (cytosol)

142. glycerol-3-phosphate acyltransferase (C14:1) (rxn08548), EC 2.3.1.15
   Glycerol-3-phosphate + Tetradecenoyl-ACP <=> ACP + 1-tetradec-7-enoyl-sn-glycerol 3-phosphate  (cytosol)